Pathway: Nitrogen cycle - Sphingomonas hengshuiensis
KEGG pathway sphi01310
Organism: Sphingomonas hengshuiensis (Prokaryotes > Bacteria > Alphaproteobacteria > Sphingomonas)
The steps and any description are KEGG's general ones. This genome's genes are matched to them by orthology.
Class: Pathway map

Assimilatory nitrate reduction, nitrate => ammonia (module M00531, complete in this genome)
(1) Nitrate => Nitrite. Nitrite + Acceptor + H2O <=> Nitrate + Reduced acceptor (R00798, EC 1.7.99.-). Catalysed by assimilatory nitrate reductase catalytic subunit: TS85_18610.
(2) Nitrite => Ammonia. Ammonia + 3 NAD+ + 2 H2O <=> Nitrite + 3 NADH + 3 H+ (R00787, EC 1.7.1.4). Catalysed by nitrite reductase [NAD(P)H] small subunit: TS85_18615; nitrite reductase [NAD(P)H] large subunit: TS85_18620. Alternatively: Ammonia + 3 NADP+ + 2 H2O <=> Nitrite + 3 NADPH + 3 H+ (R00789, EC 1.7.1.4). Catalysed by nitrite reductase [NAD(P)H] small subunit: TS85_18615; nitrite reductase [NAD(P)H] large subunit: TS85_18620.

Further reactions
  Nitrogen => Ammonia. 16 ATP + Nitrogen + 8 Reduced ferredoxin + 8 H+ + 16 H2O <=> 16 Orthophosphate + 16 ADP + 8 Oxidized ferredoxin + 2 Ammonia + Hydrogen (R05185, EC 1.18.6.1). Catalysed by nitrogenase molybdenum-iron protein alpha chain: TS85_14355; nitrogenase iron protein NifH: nifH (TS85_14360); nitrogenase molybdenum-iron protein beta chain: TS85_14350.

Modules complete in this genome
  Assimilatory nitrate reduction, nitrate => ammonia (M00531)
  Nitrogen fixation, nitrogen => ammonia (M00175)
